modelSCE_HSA (edkerk/pcSecYeastSpecies): Reactions with no subsystem (part 132 of 132)
Organism: Saccharomyces cerevisiae S288C
21267 reactions and 874 genes.

21235. r_YPL090C_peptide_translation
   950 H2O + 475 ATP + 475 GTP + 18 Ala-tRNA(Ala) + 28 Arg-tRNA(Arg) + 7 Asn-tRNA(Asn) + 12 Asp-tRNA(Asp) + Cys-tRNA(Cys) + 12 Gln-tRNA(Gln) + 17 Glu-tRNA(Glu) + 17 Gly-tRNA(Gly) + 2 His-tRNA(His) + 12 Ile-tRNA(Ile) + 20 Leu-tRNA(Leu) + 28 Lys-tRNA(Lys) + 3 Met-tRNA(Met) + 9 Phe-tRNA(Phe) + 9 Pro-tRNA(Pro) + 9 Ser-tRNA(Ser) + 10 Thr-tRNA(Thr) + 5 Tyr-tRNA(Tyr) + 18 Val-tRNA(Val) → 950 H+ + 950 phosphate + 475 ADP + 475 GDP + 18 tRNA(Ala) + 28 tRNA(Arg) + 7 tRNA(Asn) + 12 tRNA(Asp) + tRNA(Cys) + 12 tRNA(Gln) + 17 tRNA(Glu) + 17 tRNA(Gly) + 2 tRNA(His) + 12 tRNA(Ile) + 20 tRNA(Leu) + 28 tRNA(Lys) + 3 tRNA(Met) + 9 tRNA(Phe) + 9 tRNA(Pro) + 9 tRNA(Ser) + 10 tRNA(Thr) + 5 tRNA(Tyr) + 18 tRNA(Val) + YPL090C_peptide  (cytoplasm)

21236. r_YPL093W_peptide_translation
   2594 H2O + 1297 ATP + 1297 GTP + 44 Ala-tRNA(Ala) + 50 Arg-tRNA(Arg) + 34 Asn-tRNA(Asn) + 47 Asp-tRNA(Asp) + 7 Cys-tRNA(Cys) + 25 Gln-tRNA(Gln) + 51 Glu-tRNA(Glu) + 30 Gly-tRNA(Gly) + 13 His-tRNA(His) + 38 Ile-tRNA(Ile) + 57 Leu-tRNA(Leu) + 58 Lys-tRNA(Lys) + 20 Met-tRNA(Met) + 25 Phe-tRNA(Phe) + 24 Pro-tRNA(Pro) + 37 Ser-tRNA(Ser) + 26 Thr-tRNA(Thr) + 3 Trp-tRNA(Trp) + 19 Tyr-tRNA(Tyr) + 40 Val-tRNA(Val) → 2594 H+ + 2594 phosphate + 1297 ADP + 1297 GDP + 44 tRNA(Ala) + 50 tRNA(Arg) + 34 tRNA(Asn) + 47 tRNA(Asp) + 7 tRNA(Cys) + 25 tRNA(Gln) + 51 tRNA(Glu) + 30 tRNA(Gly) + 13 tRNA(His) + 38 tRNA(Ile) + 57 tRNA(Leu) + 58 tRNA(Lys) + 20 tRNA(Met) + 25 tRNA(Phe) + 24 tRNA(Pro) + 37 tRNA(Ser) + 26 tRNA(Thr) + 3 tRNA(Trp) + 19 tRNA(Tyr) + 40 tRNA(Val) + YPL093W_peptide  (cytoplasm)

21237. r_YPL126W_peptide_translation
   3590 H2O + 1795 ATP + 1795 GTP + 27 Ala-tRNA(Ala) + 21 Arg-tRNA(Arg) + 85 Asn-tRNA(Asn) + 58 Asp-tRNA(Asp) + 6 Cys-tRNA(Cys) + 45 Gln-tRNA(Gln) + 38 Glu-tRNA(Glu) + 43 Gly-tRNA(Gly) + 24 His-tRNA(His) + 70 Ile-tRNA(Ile) + 95 Leu-tRNA(Leu) + 60 Lys-tRNA(Lys) + 15 Met-tRNA(Met) + 45 Phe-tRNA(Phe) + 23 Pro-tRNA(Pro) + 94 Ser-tRNA(Ser) + 59 Thr-tRNA(Thr) + 12 Trp-tRNA(Trp) + 24 Tyr-tRNA(Tyr) + 53 Val-tRNA(Val) → 3590 H+ + 3590 phosphate + 1795 ADP + 1795 GDP + 27 tRNA(Ala) + 21 tRNA(Arg) + 85 tRNA(Asn) + 58 tRNA(Asp) + 6 tRNA(Cys) + 45 tRNA(Gln) + 38 tRNA(Glu) + 43 tRNA(Gly) + 24 tRNA(His) + 70 tRNA(Ile) + 95 tRNA(Leu) + 60 tRNA(Lys) + 15 tRNA(Met) + 45 tRNA(Phe) + 23 tRNA(Pro) + 94 tRNA(Ser) + 59 tRNA(Thr) + 12 tRNA(Trp) + 24 tRNA(Tyr) + 53 tRNA(Val) + YPL126W_peptide  (cytoplasm)

21238. r_YPL131W_peptide_translation
   1194 H2O + 597 ATP + 597 GTP + 32 Ala-tRNA(Ala) + 22 Arg-tRNA(Arg) + 4 Asn-tRNA(Asn) + 19 Asp-tRNA(Asp) + Cys-tRNA(Cys) + 12 Gln-tRNA(Gln) + 27 Glu-tRNA(Glu) + 20 Gly-tRNA(Gly) + 6 His-tRNA(His) + 14 Ile-tRNA(Ile) + 23 Leu-tRNA(Leu) + 22 Lys-tRNA(Lys) + 3 Met-tRNA(Met) + 14 Phe-tRNA(Phe) + 10 Pro-tRNA(Pro) + 16 Ser-tRNA(Ser) + 21 Thr-tRNA(Thr) + 2 Trp-tRNA(Trp) + 17 Tyr-tRNA(Tyr) + 13 Val-tRNA(Val) → 1194 H+ + 1194 phosphate + 597 ADP + 597 GDP + 32 tRNA(Ala) + 22 tRNA(Arg) + 4 tRNA(Asn) + 19 tRNA(Asp) + tRNA(Cys) + 12 tRNA(Gln) + 27 tRNA(Glu) + 20 tRNA(Gly) + 6 tRNA(His) + 14 tRNA(Ile) + 23 tRNA(Leu) + 22 tRNA(Lys) + 3 tRNA(Met) + 14 tRNA(Phe) + 10 tRNA(Pro) + 16 tRNA(Ser) + 21 tRNA(Thr) + 2 tRNA(Trp) + 17 tRNA(Tyr) + 13 tRNA(Val) + YPL131W_peptide  (cytoplasm)

21239. r_YPL143W_peptide_translation
   434 H2O + 217 ATP + 217 GTP + 8 Ala-tRNA(Ala) + 11 Arg-tRNA(Arg) + 7 Asn-tRNA(Asn) + Asp-tRNA(Asp) + 3 Gln-tRNA(Gln) + 3 Glu-tRNA(Glu) + 8 Gly-tRNA(Gly) + 3 His-tRNA(His) + 6 Ile-tRNA(Ile) + 6 Leu-tRNA(Leu) + 9 Lys-tRNA(Lys) + 3 Met-tRNA(Met) + 4 Phe-tRNA(Phe) + 4 Pro-tRNA(Pro) + 9 Ser-tRNA(Ser) + 5 Thr-tRNA(Thr) + Trp-tRNA(Trp) + 6 Tyr-tRNA(Tyr) + 11 Val-tRNA(Val) → 434 H+ + 434 phosphate + 217 ADP + 217 GDP + 8 tRNA(Ala) + 11 tRNA(Arg) + 7 tRNA(Asn) + tRNA(Asp) + 3 tRNA(Gln) + 3 tRNA(Glu) + 8 tRNA(Gly) + 3 tRNA(His) + 6 tRNA(Ile) + 6 tRNA(Leu) + 9 tRNA(Lys) + 3 tRNA(Met) + 4 tRNA(Phe) + 4 tRNA(Pro) + 9 tRNA(Ser) + 5 tRNA(Thr) + tRNA(Trp) + 6 tRNA(Tyr) + 11 tRNA(Val) + YPL143W_peptide  (cytoplasm)

21240. r_YPL146C_peptide_translation
   1826 H2O + 913 ATP + 913 GTP + 18 Ala-tRNA(Ala) + 20 Arg-tRNA(Arg) + 27 Asn-tRNA(Asn) + 24 Asp-tRNA(Asp) + Cys-tRNA(Cys) + 15 Gln-tRNA(Gln) + 58 Glu-tRNA(Glu) + 17 Gly-tRNA(Gly) + 12 His-tRNA(His) + 27 Ile-tRNA(Ile) + 37 Leu-tRNA(Leu) + 80 Lys-tRNA(Lys) + 5 Met-tRNA(Met) + 4 Phe-tRNA(Phe) + 12 Pro-tRNA(Pro) + 40 Ser-tRNA(Ser) + 22 Thr-tRNA(Thr) + 5 Trp-tRNA(Trp) + 9 Tyr-tRNA(Tyr) + 23 Val-tRNA(Val) → 1826 H+ + 1826 phosphate + 913 ADP + 913 GDP + 18 tRNA(Ala) + 20 tRNA(Arg) + 27 tRNA(Asn) + 24 tRNA(Asp) + tRNA(Cys) + 15 tRNA(Gln) + 58 tRNA(Glu) + 17 tRNA(Gly) + 12 tRNA(His) + 27 tRNA(Ile) + 37 tRNA(Leu) + 80 tRNA(Lys) + 5 tRNA(Met) + 4 tRNA(Phe) + 12 tRNA(Pro) + 40 tRNA(Ser) + 22 tRNA(Thr) + 5 tRNA(Trp) + 9 tRNA(Tyr) + 23 tRNA(Val) + YPL146C_peptide  (cytoplasm)

21241. r_YPL169C_peptide_translation
   2402 H2O + 1201 ATP + 1201 GTP + 35 Ala-tRNA(Ala) + 22 Arg-tRNA(Arg) + 53 Asn-tRNA(Asn) + 21 Asp-tRNA(Asp) + Cys-tRNA(Cys) + 42 Gln-tRNA(Gln) + 28 Glu-tRNA(Glu) + 26 Gly-tRNA(Gly) + 8 His-tRNA(His) + 34 Ile-tRNA(Ile) + 58 Leu-tRNA(Leu) + 36 Lys-tRNA(Lys) + 22 Met-tRNA(Met) + 28 Phe-tRNA(Phe) + 33 Pro-tRNA(Pro) + 59 Ser-tRNA(Ser) + 35 Thr-tRNA(Thr) + 7 Trp-tRNA(Trp) + 16 Tyr-tRNA(Tyr) + 36 Val-tRNA(Val) → 2402 H+ + 2402 phosphate + 1201 ADP + 1201 GDP + 35 tRNA(Ala) + 22 tRNA(Arg) + 53 tRNA(Asn) + 21 tRNA(Asp) + tRNA(Cys) + 42 tRNA(Gln) + 28 tRNA(Glu) + 26 tRNA(Gly) + 8 tRNA(His) + 34 tRNA(Ile) + 58 tRNA(Leu) + 36 tRNA(Lys) + 22 tRNA(Met) + 28 tRNA(Phe) + 33 tRNA(Pro) + 59 tRNA(Ser) + 35 tRNA(Thr) + 7 tRNA(Trp) + 16 tRNA(Tyr) + 36 tRNA(Val) + YPL169C_peptide  (cytoplasm)

21242. r_YPL198W_peptide_translation
   982 H2O + 491 ATP + 491 GTP + 23 Ala-tRNA(Ala) + 15 Arg-tRNA(Arg) + 14 Asn-tRNA(Asn) + 4 Asp-tRNA(Asp) + 12 Gln-tRNA(Gln) + 16 Glu-tRNA(Glu) + 15 Gly-tRNA(Gly) + 4 His-tRNA(His) + 22 Ile-tRNA(Ile) + 20 Leu-tRNA(Leu) + 29 Lys-tRNA(Lys) + 3 Met-tRNA(Met) + 10 Phe-tRNA(Phe) + 11 Pro-tRNA(Pro) + 11 Ser-tRNA(Ser) + 11 Thr-tRNA(Thr) + 2 Trp-tRNA(Trp) + 10 Tyr-tRNA(Tyr) + 13 Val-tRNA(Val) → 982 H+ + 982 phosphate + 491 ADP + 491 GDP + 23 tRNA(Ala) + 15 tRNA(Arg) + 14 tRNA(Asn) + 4 tRNA(Asp) + 12 tRNA(Gln) + 16 tRNA(Glu) + 15 tRNA(Gly) + 4 tRNA(His) + 22 tRNA(Ile) + 20 tRNA(Leu) + 29 tRNA(Lys) + 3 tRNA(Met) + 10 tRNA(Phe) + 11 tRNA(Pro) + 11 tRNA(Ser) + 11 tRNA(Thr) + 2 tRNA(Trp) + 10 tRNA(Tyr) + 13 tRNA(Val) + YPL198W_peptide  (cytoplasm)

21243. r_YPL211W_peptide_translation
   730 H2O + 365 ATP + 365 GTP + 12 Ala-tRNA(Ala) + 9 Arg-tRNA(Arg) + 7 Asn-tRNA(Asn) + 9 Asp-tRNA(Asp) + Cys-tRNA(Cys) + 4 Gln-tRNA(Gln) + 10 Glu-tRNA(Glu) + 13 Gly-tRNA(Gly) + 7 His-tRNA(His) + 10 Ile-tRNA(Ile) + 17 Leu-tRNA(Leu) + 15 Lys-tRNA(Lys) + 7 Met-tRNA(Met) + 10 Phe-tRNA(Phe) + 8 Pro-tRNA(Pro) + 9 Ser-tRNA(Ser) + 11 Thr-tRNA(Thr) + Trp-tRNA(Trp) + 6 Tyr-tRNA(Tyr) + 16 Val-tRNA(Val) → 730 H+ + 730 phosphate + 365 ADP + 365 GDP + 12 tRNA(Ala) + 9 tRNA(Arg) + 7 tRNA(Asn) + 9 tRNA(Asp) + tRNA(Cys) + 4 tRNA(Gln) + 10 tRNA(Glu) + 13 tRNA(Gly) + 7 tRNA(His) + 10 tRNA(Ile) + 17 tRNA(Leu) + 15 tRNA(Lys) + 7 tRNA(Met) + 10 tRNA(Phe) + 8 tRNA(Pro) + 9 tRNA(Ser) + 11 tRNA(Thr) + tRNA(Trp) + 6 tRNA(Tyr) + 16 tRNA(Val) + YPL211W_peptide  (cytoplasm)

21244. r_YPL217C_peptide_translation
   4738 H2O + 2369 ATP + 2369 GTP + 69 Ala-tRNA(Ala) + 75 Arg-tRNA(Arg) + 51 Asn-tRNA(Asn) + 88 Asp-tRNA(Asp) + 6 Cys-tRNA(Cys) + 41 Gln-tRNA(Gln) + 118 Glu-tRNA(Glu) + 75 Gly-tRNA(Gly) + 23 His-tRNA(His) + 63 Ile-tRNA(Ile) + 82 Leu-tRNA(Leu) + 123 Lys-tRNA(Lys) + 34 Met-tRNA(Met) + 53 Phe-tRNA(Phe) + 54 Pro-tRNA(Pro) + 62 Ser-tRNA(Ser) + 66 Thr-tRNA(Thr) + 11 Trp-tRNA(Trp) + 29 Tyr-tRNA(Tyr) + 61 Val-tRNA(Val) → 4738 H+ + 4738 phosphate + 2369 ADP + 2369 GDP + 69 tRNA(Ala) + 75 tRNA(Arg) + 51 tRNA(Asn) + 88 tRNA(Asp) + 6 tRNA(Cys) + 41 tRNA(Gln) + 118 tRNA(Glu) + 75 tRNA(Gly) + 23 tRNA(His) + 63 tRNA(Ile) + 82 tRNA(Leu) + 123 tRNA(Lys) + 34 tRNA(Met) + 53 tRNA(Phe) + 54 tRNA(Pro) + 62 tRNA(Ser) + 66 tRNA(Thr) + 11 tRNA(Trp) + 29 tRNA(Tyr) + 61 tRNA(Val) + YPL217C_peptide  (cytoplasm)

21245. r_YPL220W_peptide_translation
   874 H2O + 437 ATP + 437 GTP + 9 Ala-tRNA(Ala) + 9 Arg-tRNA(Arg) + 14 Asn-tRNA(Asn) + 12 Asp-tRNA(Asp) + 4 Cys-tRNA(Cys) + 8 Gln-tRNA(Gln) + 9 Glu-tRNA(Glu) + 10 Gly-tRNA(Gly) + 2 His-tRNA(His) + 8 Ile-tRNA(Ile) + 25 Leu-tRNA(Leu) + 28 Lys-tRNA(Lys) + 7 Met-tRNA(Met) + 10 Phe-tRNA(Phe) + 9 Pro-tRNA(Pro) + 19 Ser-tRNA(Ser) + 6 Thr-tRNA(Thr) + Trp-tRNA(Trp) + 5 Tyr-tRNA(Tyr) + 23 Val-tRNA(Val) → 874 H+ + 874 phosphate + 437 ADP + 437 GDP + 9 tRNA(Ala) + 9 tRNA(Arg) + 14 tRNA(Asn) + 12 tRNA(Asp) + 4 tRNA(Cys) + 8 tRNA(Gln) + 9 tRNA(Glu) + 10 tRNA(Gly) + 2 tRNA(His) + 8 tRNA(Ile) + 25 tRNA(Leu) + 28 tRNA(Lys) + 7 tRNA(Met) + 10 tRNA(Phe) + 9 tRNA(Pro) + 19 tRNA(Ser) + 6 tRNA(Thr) + tRNA(Trp) + 5 tRNA(Tyr) + 23 tRNA(Val) + YPL220W_peptide  (cytoplasm)

21246. r_YPL249C_A_peptide_translation
   406 H2O + 203 ATP + 203 GTP + 12 Ala-tRNA(Ala) + 12 Arg-tRNA(Arg) + 5 Asn-tRNA(Asn) + Asp-tRNA(Asp) + Gln-tRNA(Gln) + 5 Glu-tRNA(Glu) + 7 Gly-tRNA(Gly) + His-tRNA(His) + 8 Ile-tRNA(Ile) + 6 Leu-tRNA(Leu) + 14 Lys-tRNA(Lys) + 4 Met-tRNA(Met) + 2 Phe-tRNA(Phe) + 3 Pro-tRNA(Pro) + 7 Ser-tRNA(Ser) + 5 Thr-tRNA(Thr) + 2 Tyr-tRNA(Tyr) + 6 Val-tRNA(Val) → 406 H+ + 406 phosphate + 203 ADP + 203 GDP + 12 tRNA(Ala) + 12 tRNA(Arg) + 5 tRNA(Asn) + tRNA(Asp) + tRNA(Gln) + 5 tRNA(Glu) + 7 tRNA(Gly) + tRNA(His) + 8 tRNA(Ile) + 6 tRNA(Leu) + 14 tRNA(Lys) + 4 tRNA(Met) + 2 tRNA(Phe) + 3 tRNA(Pro) + 7 tRNA(Ser) + 5 tRNA(Thr) + 2 tRNA(Tyr) + 6 tRNA(Val) + YPL249C_A_peptide  (cytoplasm)

21247. r_YPR016C_peptide_translation
   986 H2O + 493 ATP + 493 GTP + 14 Ala-tRNA(Ala) + 13 Arg-tRNA(Arg) + 13 Asn-tRNA(Asn) + 12 Asp-tRNA(Asp) + 4 Cys-tRNA(Cys) + 13 Gln-tRNA(Gln) + 18 Glu-tRNA(Glu) + 20 Gly-tRNA(Gly) + 4 His-tRNA(His) + 16 Ile-tRNA(Ile) + 26 Leu-tRNA(Leu) + 2 Lys-tRNA(Lys) + 4 Met-tRNA(Met) + 6 Phe-tRNA(Phe) + 8 Pro-tRNA(Pro) + 22 Ser-tRNA(Ser) + 20 Thr-tRNA(Thr) + 6 Tyr-tRNA(Tyr) + 25 Val-tRNA(Val) → 986 H+ + 986 phosphate + 493 ADP + 493 GDP + 14 tRNA(Ala) + 13 tRNA(Arg) + 13 tRNA(Asn) + 12 tRNA(Asp) + 4 tRNA(Cys) + 13 tRNA(Gln) + 18 tRNA(Glu) + 20 tRNA(Gly) + 4 tRNA(His) + 16 tRNA(Ile) + 26 tRNA(Leu) + 2 tRNA(Lys) + 4 tRNA(Met) + 6 tRNA(Phe) + 8 tRNA(Pro) + 22 tRNA(Ser) + 20 tRNA(Thr) + 6 tRNA(Tyr) + 25 tRNA(Val) + YPR016C_peptide  (cytoplasm)

21248. r_YPR043W_peptide_translation
   374 H2O + 187 ATP + 187 GTP + 11 Ala-tRNA(Ala) + 10 Arg-tRNA(Arg) + Asp-tRNA(Asp) + 5 Cys-tRNA(Cys) + 3 Gln-tRNA(Gln) + 3 Glu-tRNA(Glu) + 9 Gly-tRNA(Gly) + His-tRNA(His) + 4 Ile-tRNA(Ile) + 3 Leu-tRNA(Leu) + 11 Lys-tRNA(Lys) + 3 Met-tRNA(Met) + Phe-tRNA(Phe) + 6 Ser-tRNA(Ser) + 9 Thr-tRNA(Thr) + Trp-tRNA(Trp) + 4 Tyr-tRNA(Tyr) + 8 Val-tRNA(Val) → 374 H+ + 374 phosphate + 187 ADP + 187 GDP + 11 tRNA(Ala) + 10 tRNA(Arg) + tRNA(Asp) + 5 tRNA(Cys) + 3 tRNA(Gln) + 3 tRNA(Glu) + 9 tRNA(Gly) + tRNA(His) + 4 tRNA(Ile) + 3 tRNA(Leu) + 11 tRNA(Lys) + 3 tRNA(Met) + tRNA(Phe) + 6 tRNA(Ser) + 9 tRNA(Thr) + tRNA(Trp) + 4 tRNA(Tyr) + 8 tRNA(Val) + YPR043W_peptide  (cytoplasm)

21249. r_YPR102C_peptide_translation
   702 H2O + 351 ATP + 351 GTP + 9 Ala-tRNA(Ala) + 16 Arg-tRNA(Arg) + 7 Asn-tRNA(Asn) + 11 Asp-tRNA(Asp) + Cys-tRNA(Cys) + 6 Gln-tRNA(Gln) + 10 Glu-tRNA(Glu) + 15 Gly-tRNA(Gly) + 3 His-tRNA(His) + 10 Ile-tRNA(Ile) + 11 Leu-tRNA(Leu) + 17 Lys-tRNA(Lys) + 5 Met-tRNA(Met) + 7 Phe-tRNA(Phe) + 5 Pro-tRNA(Pro) + 10 Ser-tRNA(Ser) + 11 Thr-tRNA(Thr) + Trp-tRNA(Trp) + 5 Tyr-tRNA(Tyr) + 15 Val-tRNA(Val) → 702 H+ + 702 phosphate + 351 ADP + 351 GDP + 9 tRNA(Ala) + 16 tRNA(Arg) + 7 tRNA(Asn) + 11 tRNA(Asp) + tRNA(Cys) + 6 tRNA(Gln) + 10 tRNA(Glu) + 15 tRNA(Gly) + 3 tRNA(His) + 10 tRNA(Ile) + 11 tRNA(Leu) + 17 tRNA(Lys) + 5 tRNA(Met) + 7 tRNA(Phe) + 5 tRNA(Pro) + 10 tRNA(Ser) + 11 tRNA(Thr) + tRNA(Trp) + 5 tRNA(Tyr) + 15 tRNA(Val) + YPR102C_peptide  (cytoplasm)

21250. r_YPR103W_peptide_translation
   1154 H2O + 577 ATP + 577 GTP + 25 Ala-tRNA(Ala) + 13 Arg-tRNA(Arg) + 12 Asn-tRNA(Asn) + 17 Asp-tRNA(Asp) + 5 Cys-tRNA(Cys) + 13 Gln-tRNA(Gln) + 15 Glu-tRNA(Glu) + 27 Gly-tRNA(Gly) + 7 His-tRNA(His) + 16 Ile-tRNA(Ile) + 23 Leu-tRNA(Leu) + 14 Lys-tRNA(Lys) + 5 Met-tRNA(Met) + 12 Phe-tRNA(Phe) + 8 Pro-tRNA(Pro) + 22 Ser-tRNA(Ser) + 16 Thr-tRNA(Thr) + 6 Trp-tRNA(Trp) + 12 Tyr-tRNA(Tyr) + 20 Val-tRNA(Val) → 1154 H+ + 1154 phosphate + 577 ADP + 577 GDP + 25 tRNA(Ala) + 13 tRNA(Arg) + 12 tRNA(Asn) + 17 tRNA(Asp) + 5 tRNA(Cys) + 13 tRNA(Gln) + 15 tRNA(Glu) + 27 tRNA(Gly) + 7 tRNA(His) + 16 tRNA(Ile) + 23 tRNA(Leu) + 14 tRNA(Lys) + 5 tRNA(Met) + 12 tRNA(Phe) + 8 tRNA(Pro) + 22 tRNA(Ser) + 16 tRNA(Thr) + 6 tRNA(Trp) + 12 tRNA(Tyr) + 20 tRNA(Val) + YPR103W_peptide  (cytoplasm)

21251. r_YPR108W_peptide_translation
   1722 H2O + 861 ATP + 861 GTP + 32 Ala-tRNA(Ala) + 16 Arg-tRNA(Arg) + 23 Asn-tRNA(Asn) + 24 Asp-tRNA(Asp) + 5 Cys-tRNA(Cys) + 16 Gln-tRNA(Gln) + 42 Glu-tRNA(Glu) + 18 Gly-tRNA(Gly) + 4 His-tRNA(His) + 22 Ile-tRNA(Ile) + 50 Leu-tRNA(Leu) + 38 Lys-tRNA(Lys) + 7 Met-tRNA(Met) + 14 Phe-tRNA(Phe) + 8 Pro-tRNA(Pro) + 33 Ser-tRNA(Ser) + 21 Thr-tRNA(Thr) + 3 Trp-tRNA(Trp) + 26 Tyr-tRNA(Tyr) + 28 Val-tRNA(Val) → 1722 H+ + 1722 phosphate + 861 ADP + 861 GDP + 32 tRNA(Ala) + 16 tRNA(Arg) + 23 tRNA(Asn) + 24 tRNA(Asp) + 5 tRNA(Cys) + 16 tRNA(Gln) + 42 tRNA(Glu) + 18 tRNA(Gly) + 4 tRNA(His) + 22 tRNA(Ile) + 50 tRNA(Leu) + 38 tRNA(Lys) + 7 tRNA(Met) + 14 tRNA(Phe) + 8 tRNA(Pro) + 33 tRNA(Ser) + 21 tRNA(Thr) + 3 tRNA(Trp) + 26 tRNA(Tyr) + 28 tRNA(Val) + YPR108W_peptide  (cytoplasm)

21252. r_YPR112C_peptide_translation
   3554 H2O + 1777 ATP + 1777 GTP + 61 Ala-tRNA(Ala) + 54 Arg-tRNA(Arg) + 52 Asn-tRNA(Asn) + 64 Asp-tRNA(Asp) + Cys-tRNA(Cys) + 37 Gln-tRNA(Gln) + 93 Glu-tRNA(Glu) + 45 Gly-tRNA(Gly) + 15 His-tRNA(His) + 38 Ile-tRNA(Ile) + 72 Leu-tRNA(Leu) + 95 Lys-tRNA(Lys) + 18 Met-tRNA(Met) + 45 Phe-tRNA(Phe) + 26 Pro-tRNA(Pro) + 61 Ser-tRNA(Ser) + 41 Thr-tRNA(Thr) + 3 Trp-tRNA(Trp) + 14 Tyr-tRNA(Tyr) + 53 Val-tRNA(Val) → 3554 H+ + 3554 phosphate + 1777 ADP + 1777 GDP + 61 tRNA(Ala) + 54 tRNA(Arg) + 52 tRNA(Asn) + 64 tRNA(Asp) + tRNA(Cys) + 37 tRNA(Gln) + 93 tRNA(Glu) + 45 tRNA(Gly) + 15 tRNA(His) + 38 tRNA(Ile) + 72 tRNA(Leu) + 95 tRNA(Lys) + 18 tRNA(Met) + 45 tRNA(Phe) + 26 tRNA(Pro) + 61 tRNA(Ser) + 41 tRNA(Thr) + 3 tRNA(Trp) + 14 tRNA(Tyr) + 53 tRNA(Val) + YPR112C_peptide  (cytoplasm)

21253. r_YPR132W_peptide_translation
   586 H2O + 293 ATP + 293 GTP + 9 Ala-tRNA(Ala) + 12 Arg-tRNA(Arg) + 10 Asn-tRNA(Asn) + 4 Asp-tRNA(Asp) + 2 Cys-tRNA(Cys) + 2 Gln-tRNA(Gln) + 7 Glu-tRNA(Glu) + 16 Gly-tRNA(Gly) + 2 His-tRNA(His) + 5 Ile-tRNA(Ile) + 13 Leu-tRNA(Leu) + 22 Lys-tRNA(Lys) + 2 Met-tRNA(Met) + 6 Phe-tRNA(Phe) + 6 Pro-tRNA(Pro) + 10 Ser-tRNA(Ser) + 2 Thr-tRNA(Thr) + 2 Trp-tRNA(Trp) + Tyr-tRNA(Tyr) + 13 Val-tRNA(Val) → 586 H+ + 586 phosphate + 293 ADP + 293 GDP + 9 tRNA(Ala) + 12 tRNA(Arg) + 10 tRNA(Asn) + 4 tRNA(Asp) + 2 tRNA(Cys) + 2 tRNA(Gln) + 7 tRNA(Glu) + 16 tRNA(Gly) + 2 tRNA(His) + 5 tRNA(Ile) + 13 tRNA(Leu) + 22 tRNA(Lys) + 2 tRNA(Met) + 6 tRNA(Phe) + 6 tRNA(Pro) + 10 tRNA(Ser) + 2 tRNA(Thr) + 2 tRNA(Trp) + tRNA(Tyr) + 13 tRNA(Val) + YPR132W_peptide  (cytoplasm)

21254. r_YPR137W_peptide_translation
   2298 H2O + 1149 ATP + 1149 GTP + 32 Ala-tRNA(Ala) + 34 Arg-tRNA(Arg) + 27 Asn-tRNA(Asn) + 42 Asp-tRNA(Asp) + 6 Cys-tRNA(Cys) + 18 Gln-tRNA(Gln) + 54 Glu-tRNA(Glu) + 38 Gly-tRNA(Gly) + 8 His-tRNA(His) + 35 Ile-tRNA(Ile) + 47 Leu-tRNA(Leu) + 51 Lys-tRNA(Lys) + 6 Met-tRNA(Met) + 24 Phe-tRNA(Phe) + 19 Pro-tRNA(Pro) + 47 Ser-tRNA(Ser) + 29 Thr-tRNA(Thr) + 8 Trp-tRNA(Trp) + 18 Tyr-tRNA(Tyr) + 31 Val-tRNA(Val) → 2298 H+ + 2298 phosphate + 1149 ADP + 1149 GDP + 32 tRNA(Ala) + 34 tRNA(Arg) + 27 tRNA(Asn) + 42 tRNA(Asp) + 6 tRNA(Cys) + 18 tRNA(Gln) + 54 tRNA(Glu) + 38 tRNA(Gly) + 8 tRNA(His) + 35 tRNA(Ile) + 47 tRNA(Leu) + 51 tRNA(Lys) + 6 tRNA(Met) + 24 tRNA(Phe) + 19 tRNA(Pro) + 47 tRNA(Ser) + 29 tRNA(Thr) + 8 tRNA(Trp) + 18 tRNA(Tyr) + 31 tRNA(Val) + YPR137W_peptide  (cytoplasm)

21255. r_YPR143W_peptide_translation
   1006 H2O + 503 ATP + 503 GTP + 21 Ala-tRNA(Ala) + 12 Arg-tRNA(Arg) + 14 Asn-tRNA(Asn) + 22 Asp-tRNA(Asp) + 6 Gln-tRNA(Gln) + 36 Glu-tRNA(Glu) + 10 Gly-tRNA(Gly) + 3 His-tRNA(His) + 13 Ile-tRNA(Ile) + 17 Leu-tRNA(Leu) + 41 Lys-tRNA(Lys) + 4 Met-tRNA(Met) + 5 Phe-tRNA(Phe) + 4 Pro-tRNA(Pro) + 23 Ser-tRNA(Ser) + 9 Thr-tRNA(Thr) + 2 Tyr-tRNA(Tyr) + 9 Val-tRNA(Val) → 1006 H+ + 1006 phosphate + 503 ADP + 503 GDP + 21 tRNA(Ala) + 12 tRNA(Arg) + 14 tRNA(Asn) + 22 tRNA(Asp) + 6 tRNA(Gln) + 36 tRNA(Glu) + 10 tRNA(Gly) + 3 tRNA(His) + 13 tRNA(Ile) + 17 tRNA(Leu) + 41 tRNA(Lys) + 4 tRNA(Met) + 5 tRNA(Phe) + 4 tRNA(Pro) + 23 tRNA(Ser) + 9 tRNA(Thr) + 2 tRNA(Tyr) + 9 tRNA(Val) + YPR143W_peptide  (cytoplasm)

21256. r_YPR144C_peptide_translation
   2214 H2O + 1107 ATP + 1107 GTP + 33 Ala-tRNA(Ala) + 15 Arg-tRNA(Arg) + 36 Asn-tRNA(Asn) + 29 Asp-tRNA(Asp) + 3 Cys-tRNA(Cys) + 19 Gln-tRNA(Gln) + 39 Glu-tRNA(Glu) + 13 Gly-tRNA(Gly) + 15 His-tRNA(His) + 34 Ile-tRNA(Ile) + 75 Leu-tRNA(Leu) + 41 Lys-tRNA(Lys) + 13 Met-tRNA(Met) + 37 Phe-tRNA(Phe) + 27 Pro-tRNA(Pro) + 46 Ser-tRNA(Ser) + 24 Thr-tRNA(Thr) + 7 Trp-tRNA(Trp) + 20 Tyr-tRNA(Tyr) + 27 Val-tRNA(Val) → 2214 H+ + 2214 phosphate + 1107 ADP + 1107 GDP + 33 tRNA(Ala) + 15 tRNA(Arg) + 36 tRNA(Asn) + 29 tRNA(Asp) + 3 tRNA(Cys) + 19 tRNA(Gln) + 39 tRNA(Glu) + 13 tRNA(Gly) + 15 tRNA(His) + 34 tRNA(Ile) + 75 tRNA(Leu) + 41 tRNA(Lys) + 13 tRNA(Met) + 37 tRNA(Phe) + 27 tRNA(Pro) + 46 tRNA(Ser) + 24 tRNA(Thr) + 7 tRNA(Trp) + 20 tRNA(Tyr) + 27 tRNA(Val) + YPR144C_peptide  (cytoplasm)

21257. translate_dummyER
   52.7012 Ala-tRNA(Ala) + 18.4592 Arg-tRNA(Arg) + 11.682 Asn-tRNA(Asn) + 34.1731 Asp-tRNA(Asp) + 0.758126 Cys-tRNA(Cys) + 12.107 Gln-tRNA(Gln) + 34.667 Glu-tRNA(Glu) + 33.3575 Gly-tRNA(Gly) + 7.61572 His-tRNA(His) + 22.135 Ile-tRNA(Ile) + 34.0467 Leu-tRNA(Leu) + 32.8751 Lys-tRNA(Lys) + 5.82379 Met-tRNA(Met) + 15.3808 Phe-tRNA(Phe) + 18.9187 Pro-tRNA(Pro) + 21.2964 Ser-tRNA(Ser) + 21.9857 Thr-tRNA(Thr) + 3.26224 Trp-tRNA(Trp) + 11.7165 Tyr-tRNA(Tyr) + 30.394 Val-tRNA(Val) → 52.7012 tRNA(Ala) + 18.4592 tRNA(Arg) + 11.682 tRNA(Asn) + 34.1731 tRNA(Asp) + 0.758126 tRNA(Cys) + 12.107 tRNA(Gln) + 34.667 tRNA(Glu) + 33.3575 tRNA(Gly) + 7.61572 tRNA(His) + 22.135 tRNA(Ile) + 34.0467 tRNA(Leu) + 32.8751 tRNA(Lys) + 5.82379 tRNA(Met) + 15.3808 tRNA(Phe) + 18.9187 tRNA(Pro) + 21.2964 tRNA(Ser) + 21.9857 tRNA(Thr) + 3.26224 tRNA(Trp) + 11.7165 tRNA(Tyr) + 30.394 tRNA(Val) + dummyER_peptide  (cytoplasm)

21258. dummyER signal peptide recognition (dummyER_co_translation_TC_sec_SRPC_complex)
   dummyER_peptide → dummyER_translocate_1  (cytoplasm)

21259. dummyER signal peptide recognition (dummyER_co_translation_TC_sec_SRC_complex)
   dummyER_translocate_1 → dummyER_translocate_2  (cytoplasm)

21260. Biding of dummyER-SRPC-SRC to the translocator SEC61C SRCPC and SRC dissociation (dummyER_co_translation_TC_sec_SEC61C_complex)
   2 H2O + 2 GTP + dummyER_translocate_2 → H+ + 2 phosphate + 2 GDP + dummyER_translocate_3  (cytoplasm)

21261. Biding of dummyER-SRPC-SRC to the translocator SEC61C alternative SRCPC and SRC dissociation (dummyER_co_translation_TC_sec_SSH1C_complex)
   2 H2O + 2 GTP + dummyER_translocate_2 → H+ + 2 phosphate + 2 GDP + dummyER_translocate_3  (cytoplasm)

21262. translate_dummy
   52.7012 Ala-tRNA(Ala) + 18.4592 Arg-tRNA(Arg) + 11.682 Asn-tRNA(Asn) + 34.1731 Asp-tRNA(Asp) + 0.758126 Cys-tRNA(Cys) + 12.107 Gln-tRNA(Gln) + 34.667 Glu-tRNA(Glu) + 33.3575 Gly-tRNA(Gly) + 7.61572 His-tRNA(His) + 22.135 Ile-tRNA(Ile) + 34.0467 Leu-tRNA(Leu) + 32.8751 Lys-tRNA(Lys) + 5.82379 Met-tRNA(Met) + 15.3808 Phe-tRNA(Phe) + 18.9187 Pro-tRNA(Pro) + 21.2964 Ser-tRNA(Ser) + 21.9857 Thr-tRNA(Thr) + 3.26224 Trp-tRNA(Trp) + 11.7165 Tyr-tRNA(Tyr) + 30.394 Val-tRNA(Val) → 52.7012 tRNA(Ala) + 18.4592 tRNA(Arg) + 11.682 tRNA(Asn) + 34.1731 tRNA(Asp) + 0.758126 tRNA(Cys) + 12.107 tRNA(Gln) + 34.667 tRNA(Glu) + 33.3575 tRNA(Gly) + 7.61572 tRNA(His) + 22.135 tRNA(Ile) + 34.0467 tRNA(Leu) + 32.8751 tRNA(Lys) + 5.82379 tRNA(Met) + 15.3808 tRNA(Phe) + 18.9187 tRNA(Pro) + 21.2964 tRNA(Ser) + 21.9857 tRNA(Thr) + 3.26224 tRNA(Trp) + 11.7165 tRNA(Tyr) + 30.394 tRNA(Val) + dummy  (cytoplasm)

21263. HSA signal peptide recognition (HSA_co_translation_TC_sec_SRPC_complex)
   HSA_peptide → HSA_translocate_1  (cytoplasm)

21264. HSA signal peptide recognition (HSA_co_translation_TC_sec_SRC_complex)
   HSA_translocate_1 → HSA_translocate_2  (cytoplasm)

21265. Biding of HSA-SRPC-SRC to the translocator SEC61C SRCPC and SRC dissociation (HSA_co_translation_TC_sec_SEC61C_complex)
   2 H2O + 2 GTP + HSA_translocate_2 → H+ + 2 phosphate + 2 GDP + HSA_translocate_3  (cytoplasm)

21266. Biding of HSA-SRPC-SRC to the translocator SEC61C alternative SRCPC and SRC dissociation (HSA_co_translation_TC_sec_SSH1C_complex)
   2 H2O + 2 GTP + HSA_translocate_2 → H+ + 2 phosphate + 2 GDP + HSA_translocate_3  (cytoplasm)

21267. r_HSA_peptide_translation
   2718 H2O + 1359 ATP + 1359 GTP + 72 Ala-tRNA(Ala) + 26 Arg-tRNA(Arg) + 23 Asn-tRNA(Asn) + 40 Asp-tRNA(Asp) + 36 Cys-tRNA(Cys) + 23 Gln-tRNA(Gln) + 70 Glu-tRNA(Glu) + 17 Gly-tRNA(Gly) + 16 His-tRNA(His) + 14 Ile-tRNA(Ile) + 68 Leu-tRNA(Leu) + 61 Lys-tRNA(Lys) + 10 Met-tRNA(Met) + 38 Phe-tRNA(Phe) + 28 Pro-tRNA(Pro) + 32 Ser-tRNA(Ser) + 35 Thr-tRNA(Thr) + 3 Trp-tRNA(Trp) + 19 Tyr-tRNA(Tyr) + 48 Val-tRNA(Val) → 2718 H+ + 2718 phosphate + 1359 ADP + 1359 GDP + 72 tRNA(Ala) + 26 tRNA(Arg) + 23 tRNA(Asn) + 40 tRNA(Asp) + 36 tRNA(Cys) + 23 tRNA(Gln) + 70 tRNA(Glu) + 17 tRNA(Gly) + 16 tRNA(His) + 14 tRNA(Ile) + 68 tRNA(Leu) + 61 tRNA(Lys) + 10 tRNA(Met) + 38 tRNA(Phe) + 28 tRNA(Pro) + 32 tRNA(Ser) + 35 tRNA(Thr) + 3 tRNA(Trp) + 19 tRNA(Tyr) + 48 tRNA(Val) + HSA_peptide  (cytoplasm)